One subsystem of KBase model GCF_000009125.1, a genome-scale metabolic model of Ralstonia pseudosolanacearum GMI1000: 6 reactions and 6 genes.
The model file names no subsystems; reactions are grouped by the subsystem or pathway that their identifiers have in BiGG, VMH, KEGG or MetaCyc, so a group may be only a fragment of its pathway.

reaction | equation | compartment | EC | gene rule | PMID
D-arabinitol:NAD 4-oxidoreductase | NAD + D-Lyxitol <-> NADH + H+ + D-Lyxulose | cytosol | 1.1.1.11 | RS_RS10685 | -
ATP:D-xylulose 5-phosphotransferase | ATP + D-Lyxulose <-> ADP + H+ + D-Xylulose5-phosphate | cytosol | 2.7.1.17 | RS_RS10680 | -
UTP:alpha-D-glucose-1-phosphate uridylyltransferase | UTP + Glucose-1-phosphate <-> PPi + UDP-glucose | cytosol | 2.7.7.9 | RS_RS11230 | -
2,5-dioxopentanoate:NADP+ 5-oxidoreductase | H2O + NADP + 2,5-Dioxopentanoate -> NADPH + 2-Oxoglutarate + 2 H+ | cytosol | 1.2.1.26, 1.2.1.3 | RS_RS21075 | -
D-altronate hydro-lyase (2-dehydro-3-deoxy-D-gluconate-forming) | D-Altronate -> H2O + 2-keto-3-deoxygluconate | cytosol | 4.2.1.7 | RS_RS24860 | -
L-Arabitol:NADP+ 1-oxidoreductase | NADP + L-Lyxitol <-> NADPH + H+ + L-Arabinose | cytosol | 1.1.1.21 | RS_RS07540 | -

Subsystem: Pentose and glucuronate interconversions